One subsystem of 359787.11 (emmamglass/PATHGENN), a genome-scale metabolic model of Staphylococcus aureus subsp. aureus JH1: 10 reactions and 10 genes.
The model file names no subsystems; reactions are grouped by the subsystem or pathway that their identifiers have in BiGG, VMH, KEGG or MetaCyc, so a group may be only a fragment of its pathway.
Identifiers like brr:C1N80_08300 are KEGG genes, often of other species, which seem to stand in for this genome's matching genes.

1. ATP:5-fluorouridine 5'-phosphotransferase, EC 2.7.1.48
   5-Fluorouridine + ATP <-> 5-Fluorouridine monophosphate + ADP + H+  (cytosol)
   Genes: brr:C1N80_08300 or sau:SA1439

2. acetyl-CoA:acetylhydrazine N-acetyltransferase, EC 2.3.1.5
   Acetylhydrazine + Acetyl-CoA -> Diacetylhydrazine + CoA  (cytosol)
   Genes: pbj:VN24_21995

3. acetyl-CoA: isoniazid N-acetyltransferase, EC 2.3.1.5
   Isoniazid + Acetyl-CoA -> N-Acetylisoniazid + CoA  (cytosol)
   Genes: pbj:VN24_21995

4. 6-Methylthiopurine 5'-Monophosphate Ribonucleotide:Diphosphate Phospho-D-Ribosyltransferase, EC 2.4.2.8
   6-Methylmercaptopurine + PRPP <-> 6-Methylthioinosine-5'-monophosphate + PPi + H+  (cytosol)
   Genes: sau:SA0468

5. 6-Thioinosine 5'-Monophosphate:Diphosphate Phospho-D-Ribosyltransferase, EC 2.4.2.8
   Mercaptopurine + PRPP <-> 6-Thioinosine 5'-monophosphate + PPi + H+  (cytosol)
   Genes: sau:SA0468

6. 6-thioinosine 5'-monophosphate:NAD+ oxidoreductase, EC 1.1.1.205
   6-Thioinosine 5'-monophosphate + H2O + NAD <-> 6-Thioxanthine 5'-monophosphate + NADH + H+  (cytosol)
   Genes: sau:SA0375 or bzg:C4H11_10405

7. 6-Thioxanthine 5'-Monophosphate:L-Glutamine Amido-Ligase (Amp-Forming), EC 6.3.5.2
   H2O + ATP + L-Glutamine + 6-Thioxanthine 5'-monophosphate <-> 6-Thioguanosine monophosphate + PPi + AMP + L-Glutamate + 3 H+  (cytosol)
   Genes: sau:SA0376 or lsz:JCM16776_0247

8. 6-Thioguanosine Monophosphate:Diphosphate Phospho-D-Ribosyltransferase, EC 2.4.2.8
   Thioguanine + PRPP <-> PPi + H+ + 6-Thioguanosine monophosphate  (cytosol)
   Genes: sau:SA0468

9. ATP:5-fluorodeoxyuridine 5'-phosphotransferase, EC 2.7.1.21
   Floxuridine + ATP <-> 5-Fluorodeoxyuridine monophosphate + ADP + H+  (cytosol)
   Genes: sau:SA1921

10. 5'-deoxy-5-fluorocytidine aminohydrolase, EC 3.5.4.5
   5'-Deoxy-5-fluorocytidine + H2O + H+ <-> Doxifluridine + NH3  (cytosol)
   Genes: sau:SA1397

Subsystem: Drug metabolism - other enzymes